Pyruvate metabolism - Bacillus velezensis TrigoCor1448
KEGG pathway bamt00620
Organism: Bacillus velezensis TrigoCor1448 (Prokaryotes > Bacteria > Bacilli > Bacillus)
The steps and any description are KEGG's general ones. This genome's genes are matched to them by orthology.
Class: Metabolism > Carbohydrate metabolism

[Pyruvate oxidation, pyruvate => acetyl-CoA (module M00307, complete in this genome)]
Step 1: Pyruvate + Thiamin diphosphate => 2-(alpha-Hydroxyethyl)thiamine diphosphate. Pyruvate + Thiamin diphosphate <=> 2-(alpha-Hydroxyethyl)thiamine diphosphate + CO2 (R00014, EC 1.2.4.1). Catalysed by pyruvate dehydrogenase E1 component subunit alpha: AJ82_08275; pyruvate dehydrogenase E1 component subunit beta: AJ82_08280.
Step 2: 2-(alpha-Hydroxyethyl)thiamine diphosphate + Enzyme N6-(lipoyl)lysine <=> [Dihydrolipoyllysine-residue acetyltransferase] S-acetyldihydrolipoyllysine + Thiamin diphosphate (R03270, EC 1.2.4.1). Catalysed by pyruvate dehydrogenase E1 component subunit alpha: AJ82_08275; pyruvate dehydrogenase E1 component subunit beta: AJ82_08280.
Step 3: [Dihydrolipoyllysine-residue acetyltransferase] S-acetyldihydrolipoyllysine <=> Acetyl-CoA + Enzyme N6-(dihydrolipoyl)lysine. Acetyl-CoA + Enzyme N6-(dihydrolipoyl)lysine <=> CoA + [Dihydrolipoyllysine-residue acetyltransferase] S-acetyldihydrolipoyllysine (R02569, EC 2.3.1.12). Catalysed by pyruvate dehydrogenase E2 component (dihydrolipoyllysine-residue acetyltransferase): AJ82_04645, AJ82_08285.
- Alternative to steps 1-3: Pyruvate => Acetyl-CoA. Pyruvate + CoA + NAD+ <=> Acetyl-CoA + CO2 + NADH + H+ (R00209, EC 1.2.1.104). Catalysed by pyruvate dehydrogenase E1 component subunit alpha: AJ82_08275; pyruvate dehydrogenase E1 component subunit beta: AJ82_08280; dihydrolipoyl dehydrogenase: acoL (AJ82_04650), AJ82_08290, AJ82_12655; pyruvate dehydrogenase E2 component (dihydrolipoyllysine-residue acetyltransferase): AJ82_04645, AJ82_08285.
Step 4: Enzyme N6-(dihydrolipoyl)lysine <=> Enzyme N6-(lipoyl)lysine. Enzyme N6-(dihydrolipoyl)lysine + NAD+ <=> Enzyme N6-(lipoyl)lysine + NADH + H+ (R07618, EC 1.8.1.4). Catalysed by dihydrolipoyl dehydrogenase: acoL, AJ82_08290, AJ82_12655.

[Phosphate acetyltransferase-acetate kinase pathway, acetyl-CoA => acetate (module M00579, complete in this genome)]
Step 1: Acetyl-CoA <=> Acetyl phosphate. Acetyl-CoA + Orthophosphate <=> CoA + Acetyl phosphate (R00230, EC 2.3.1.8). Catalysed by phosphate acetyltransferase: eutD (AJ82_19670).
Step 2: Acetyl phosphate <=> Acetate. ATP + Acetate <=> ADP + Acetyl phosphate (R00315, EC 2.7.2.1). Catalysed by acetate kinase: AJ82_14975.

[Further reactions]
- Oxaloacetate <=> (S)-Malate. (S)-Malate + NAD+ <=> Oxaloacetate + NADH + H+ (R00342, EC 1.1.1.37). Catalysed by malate dehydrogenase: AJ82_14795.
- Phosphoenolpyruvate => Pyruvate. ATP + Pyruvate <=> ADP + Phosphoenolpyruvate (R00200, EC 2.7.1.40). Catalysed by pyruvate kinase: AJ82_14870.
- Pyruvate => Acetyl phosphate. Pyruvate + Orthophosphate + Oxygen <=> Acetyl phosphate + Hydrogen peroxide + CO2 (R00207, EC 1.2.3.3). Catalysed by pyruvate oxidase: AJ82_02515.
- Acetyl phosphate => Acetate. Acetyl phosphate + H2O <=> Acetate + Orthophosphate (R00317, EC 3.6.1.7). Catalysed by acylphosphatase: AJ82_04380.
- Acetate <=> Acetyl adenylate. ATP + Acetate <=> Diphosphate + Acetyl adenylate (R00316, EC 6.2.1.1). Catalysed by acetyl-CoA synthetase: AJ82_15030, AJ82_15180.
- Acetyl adenylate <=> Acetyl-CoA. Acetyl adenylate + CoA <=> AMP + Acetyl-CoA (R00236, EC 6.2.1.1). Catalysed by acetyl-CoA synthetase: AJ82_15030, AJ82_15180.
- Acetyl-CoA => Acetoacetyl-CoA. 2 Acetyl-CoA <=> CoA + Acetoacetyl-CoA (R00238, EC 2.3.1.9). Catalysed by acetyl-CoA C-acetyltransferase: AJ82_05925, AJ82_12710.
- (S)-Malate <=> Pyruvate. (S)-Malate + NAD+ <=> Pyruvate + CO2 + NADH + H+ (R00214, EC 1.1.1.38). Catalysed by malate dehydrogenase (oxaloacetate-decarboxylating): AJ82_12305, AJ82_14900, AJ82_15290, AJ82_19310.
- Pyruvate => Oxaloacetate. ATP + Pyruvate + HCO3- <=> ADP + Orthophosphate + Oxaloacetate (R00344, EC 6.4.1.1). Catalysed by pyruvate carboxylase: AJ82_08415.
- Acetyl-CoA => Malonyl-CoA. ATP + Acetyl-CoA + HCO3- <=> ADP + Orthophosphate + Malonyl-CoA (R00742, EC 6.4.1.2). Catalysed by acetyl-CoA carboxylase, biotin carboxylase subunit: AJ82_10430, AJ82_12855; acetyl-CoA carboxylase carboxyl transferase subunit alpha: AJ82_14885; acetyl-CoA carboxylase carboxyl transferase subunit beta: AJ82_14890; acetyl-CoA carboxylase biotin carboxyl carrier protein: AJ82_10425, AJ82_12860.
- Acetyl-CoA => alpha-Isopropylmalate. alpha-Isopropylmalate + CoA <=> Acetyl-CoA + 3-Methyl-2-oxobutanoic acid + H2O (R01213, EC 2.3.3.13). Catalysed by 2-isopropylmalate synthase: AJ82_14305.
- Oxaloacetate <=> Phosphoenolpyruvate. ATP + Oxaloacetate <=> ADP + Phosphoenolpyruvate + CO2 (R00341, EC 4.1.1.49). Catalysed by phosphoenolpyruvate carboxykinase (ATP): AJ82_15635.
- Phosphoenolpyruvate => Pyruvate. Nucleoside triphosphate + Pyruvate <=> NDP + Phosphoenolpyruvate (R02320, EC 2.7.1.40). Catalysed by pyruvate kinase: AJ82_14870.
- (S)-Malate <=> Fumarate. (S)-Malate <=> Fumarate + H2O (R01082, EC 4.2.1.2). Catalysed by fumarate hydratase, class II: AJ82_17070.
- (S)-Lactate <=> Pyruvate. (S)-Lactate + NAD+ <=> Pyruvate + NADH + H+ (R00703, EC 1.1.1.27). Catalysed by L-lactate dehydrogenase: AJ82_01810.
- Ethanol <=> Acetaldehyde. Ethanol + NADP+ <=> Acetaldehyde + NADPH + H+ (R00746, EC 1.1.1.2). Catalysed by alcohol dehydrogenase (NADP+): AJ82_03180.
- Acetaldehyde <=> Acetate. Acetaldehyde + NAD+ + H2O <=> Acetate + NADH + H+ (R00710, EC 1.2.1.3). Catalysed by aldehyde dehydrogenase (NAD+): AJ82_10825, AJ82_15095, AJ82_20805.
- Ethanol <=> Acetaldehyde. Ethanol + NAD+ <=> Acetaldehyde + NADH + H+ (R00754, EC 1.1.1.1). Catalysed by S-(hydroxymethyl)glutathione dehydrogenase / alcohol dehydrogenase: AJ82_01945, AJ82_03280; alcohol dehydrogenase, propanol-preferring: adhP (AJ82_09910).
- (R)-S-Lactoylglutathione => (R)-Lactate. (R)-S-Lactoylglutathione + H2O <=> Glutathione + (R)-Lactate (R01736, EC 3.1.2.6). Catalysed by hydroxyacylglutathione hydrolase: AJ82_13095.
- Methylglyoxal <=> (S)-Lactaldehyde. (S)-Lactaldehyde + NADP+ <=> Methylglyoxal + NADPH + H+ (R02260, EC 1.1.1.283). Catalysed by methylglyoxal/glyoxal reductase: AJ82_14750, AJ82_17285.
- (R)-S-Lactoylglutathione <=> Methylglyoxal. (R)-S-Lactoylglutathione <=> Glutathione + Methylglyoxal (R02530, EC 4.4.1.5). Catalysed by lactoylglutathione lyase: AJ82_11065, AJ82_20110, AJ82_21375.

[Other genes on the map]
- AJ82_18050: bifunctional glyoxylate/hydroxypyruvate reductase B [K00090; EC 1.1.1.79, 1.1.1.81, 1.1.1.215]
- AJ82_06130: hypothetical protein [K29029; EC 5.3.2.2]

[Compounds on the reference map, across all species]
Pyruvate; Acetyl-CoA; Acetate; Oxaloacetate; Succinate; Formate; Thiamin diphosphate; Phosphoenolpyruvate; Malonyl-CoA; Acetaldehyde; Fumarate; (S)-Malate; (S)-Lactate; Acetyl phosphate; (R)-Lactate; Acetoacetyl-CoA; (S)-Lactaldehyde; Ethanol; Methylglyoxal; (R)-Lactaldehyde; (R)-2-Hydroxybutane-1,2,4-tricarboxylate; (R)-2-Ethylmalate; alpha-Isopropylmalate; Acetylenedicarboxylate; (R)-S-Lactoylglutathione; 2-Hydroxyethylenedicarboxylate; 2-(alpha-Hydroxyethyl)thiamine diphosphate; Acetyl adenylate; 2-Propylmalate; Enzyme N6-(lipoyl)lysine; Enzyme N6-(dihydrolipoyl)lysine; [Dihydrolipoyllysine-residue acetyltransferase] S-acetyldihydrolipoyllysine

[Modules complete in this genome]
- Phosphate acetyltransferase-acetate kinase pathway, acetyl-CoA => acetate (M00579)
- Pyruvate oxidation, pyruvate => acetyl-CoA (M00307)

[Related pathways]
- Glycolysis / Gluconeogenesis; Citrate cycle (TCA cycle); Fatty acid biosynthesis; Alanine, aspartate and glutamate metabolism; Glycine, serine and threonine metabolism; Valine, leucine and isoleucine biosynthesis; Lysine biosynthesis; Glyoxylate and dicarboxylate metabolism; Propanoate metabolism; Butanoate metabolism; Nicotinate and nicotinamide metabolism
